Sulfur metabolism - Rhodococcus sp. WMMA185
KEGG pathway rhw00920
Organism: Rhodococcus sp. WMMA185 (Prokaryotes > Bacteria > Actinomycetota > Rhodococcus)
Genes are placed on KEGG's reference pathway by orthology. The organism may not use every step.
Class: Metabolism > Energy metabolism

Assimilatory sulfate reduction, sulfate => H2S (module M00176, complete in this genome)
(1) Sulfate <=> Adenylyl sulfate. ATP + Sulfate <=> Diphosphate + Adenylyl sulfate (R00529, EC 2.7.7.4). Catalysed by bifunctional enzyme CysN/CysC: BFN03_11395; sulfate adenylyltransferase subunit 1: BFN03_10395; sulfate adenylyltransferase subunit 2: BFN03_10390, BFN03_11400.
(2) Adenylyl sulfate => 3'-Phosphoadenylyl sulfate. ATP + Adenylyl sulfate <=> ADP + 3'-Phosphoadenylyl sulfate (R00509, EC 2.7.1.25). Catalysed by bifunctional enzyme CysN/CysC: BFN03_11395.
(3) 3'-Phosphoadenylyl sulfate => Sulfite. Thioredoxin + 3'-Phosphoadenylyl sulfate <=> Thioredoxin disulfide + Sulfite + Adenosine 3',5'-bisphosphate (R02021, EC 1.8.4.8). Catalysed by phosphoadenosine phosphosulfate reductase: BFN03_10385.
(4) Sulfite <=> Hydrogen sulfide. Hydrogen sulfide + 3 NADP+ + 3 H2O <=> Sulfite + 3 NADPH + 3 H+ (R00858, EC 1.8.1.2). Catalysed by sulfite reductase (NADPH) flavoprotein alpha-component: BFN03_18075. Alternatively: Hydrogen sulfide + 6 Oxidized ferredoxin + 3 H2O <=> Sulfite + 6 Reduced ferredoxin + 6 H+ (R00859, EC 1.8.7.1). Catalysed by sulfite reductase (ferredoxin): BFN03_10380.

Further reactions
* 3'-Phosphoadenylyl sulfate => Adenylyl sulfate. 3'-Phosphoadenylyl sulfate + H2O <=> Adenylyl sulfate + Orthophosphate (R00508, EC 3.1.3.7). Catalysed by 3'(2'), 5'-bisphosphate nucleotidase: BFN03_11390; bifunctional oligoribonuclease and PAP phosphatase NrnA: BFN03_06005.
* Sulfite => Sulfate. Sulfite + Oxygen + H2O <=> Sulfate + Hydrogen peroxide (R00533, EC 1.8.3.1). Catalysed by sulfite oxidase: BFN03_14870.
* O-Succinyl-L-homoserine + Hydrogen sulfide => Succinate + L-Homocysteine. O-Succinyl-L-homoserine + Hydrogen sulfide <=> L-Homocysteine + Succinate (R01288, EC 2.5.1.48, 2.5.1.-). Catalysed by cystathionine gamma-synthase: BFN03_02105; O-succinylhomoserine sulfhydrylase: BFN03_13430.
* Thiosulfate => Sulfite. Thiosulfate + Cyanide ion <=> Sulfite + Thiocyanate (R01931, EC 2.8.1.1). Catalysed by thiosulfate/3-mercaptopyruvate sulfurtransferase: BFN03_14215, BFN03_01105.
* L-Homoserine => O-Succinyl-L-homoserine. Succinyl-CoA + L-Homoserine <=> CoA + O-Succinyl-L-homoserine (R01777, EC 2.3.1.46). Catalysed by homoserine O-acetyltransferase/O-succinyltransferase: BFN03_03985.

Other genes on the map
* BFN03_10440: sulfate ABC transporter substrate-binding protein [K23163]
* BFN03_10435: sulfate ABC transporter permease subunit CysT [K02046]
* BFN03_10430: sulfate ABC transporter permease subunit CysW [K02047]

Modules complete in this genome
* Assimilatory sulfate reduction, sulfate => H2S (M00176)
